# Cardiolipin Biosynthesis CL(14:0/14:1(11Z)/18:0/24:1(9Z)) (PW008407)

Organism: Saccharomyces cerevisiae S288C
Source: YMDB

## Reactions of these enzymes among the pathway's metabolites
1. PA(14:0/14:1(11Z)) + Hydrogen Ion + Cytidine triphosphate => Pyrophosphate + CDP-DG(14:0/14:1(11Z)); enzyme: Phosphatidate cytidylyltransferase (CDS1), Phosphatidate cytidylyltransferase, mitochondrial (TAM41)
2. CDP-DG(14:0/14:1(11Z)) + Glycerol 3-phosphate => PGP(16:0/16:0) + Hydrogen Ion + Cytidine monophosphate; enzyme: CDP-diacylglycerol--glycerol-3-phosphate 3-phosphatidyltransferase (PGS1)
3. PGP(16:0/16:0) + water => phosphate + PG(16:0/16:0); enzyme: Phosphatidylglycerophosphatase GEP4, mitochondrial (GEP4)
4. PG(16:0/16:0) + CDP-DG(18:0/24:1(9Z)) => Cytidine monophosphate + Hydrogen Ion + CL(14:0/14:1(11Z)/18:0/24:1(9Z)); enzyme: Cardiolipin synthase (CRD1)
5. CL(14:0/14:1(11Z)/18:0/24:1(9Z)) => 1-MLCL(0:0/16:0/16:0/16:0); enzyme: Cld1p (N1P9W4)
6. 2-MLCL(16:0/16:0/16:0/0:0) => CL(14:0/14:1(11Z)/18:0/24:1(9Z)); enzyme: Taz1p (N1NWI7)

## Proteins
Probable 1-acyl-sn-glycerol-3-phosphate acyltransferase (SLC1, YDL052C, P33333); Glycerol-3-phosphate O-acyltransferase 1 (GPT1, YBL011W, P32784); Glycerol-3-phosphate O-acyltransferase 2 (GPT2, YKR067W, P36148); Lysophospholipid acyltransferase (ALE1, YOR175C, Q08548); CDP-diacylglycerol--glycerol-3-phosphate 3-phosphatidyltransferase (PGS1, YCL004W, P25578); Phosphatidate cytidylyltransferase (CDS1, YBR029C, P38221); Cardiolipin synthase (CRD1, YDL142C, Q07560); Lipase 5 (TGL5, YOR081C, Q12043); Lipase 4 (TGL4, YKR089C, P36165); Phosphatidylglycerophosphatase GEP4, mitochondrial (GEP4, YHR100C, P38812); Taz1p (N1NWI7); Cld1p (N1P9W4); Mitochondrial distribution and morphology protein 35 (MDM35, YKL053C-A, O60200); Mitochondrial distribution and morphology protein 10 (MDM10, YAL010C, P18409); Maintenance of mitochondrial morphology protein 1 (MMM1, YLL006W, P41800); Mitochondrial distribution and morphology protein 34 (MDM34, YGL219C, P53083); Phosphatidate cytidylyltransferase, mitochondrial (TAM41, YGR046W, P53230); Protein UPS1, mitochondrial (UPS1, YLR193C, Q05776); Lysophosphatidic acid:oleoyl-CoA acyltransferase 1 (LOA1, YPR139C, Q06508); Mitochondrial distribution and morphology protein 12 (MDM12, YOL009C, Q92328)

## Metabolites
Coenzyme A; Glycerol 3-phosphate; Pyrophosphate; LPA(16:0/0:0); Cytidine triphosphate; Palmityl-CoA; Dihydroxyacetone phosphate; Cytidine monophosphate; NADPH; NADP; hexadec-2-enoyl-CoA; palmitoyl-CoA; hydron; water; phosphate; PA(16:0/16:1(9Z)); CL(14:0/14:1(11Z)/18:0/24:1(9Z)); 1-MLCL(0:0/16:0/16:0/16:0); 2-MLCL(16:0/16:0/16:0/0:0); CDP-DG(14:0/14:1(11Z)); CDP-DG(18:0/24:1(9Z)); PA(14:0/14:1(11Z)); PGP(16:0/16:0); PG(16:0/16:0); Glycerone phosphate